One subsystem of filtered-Reactions.tbl (DriesClose/Validation-PaRMMoSaHN), a genome-scale metabolic model of an organism or community that the file does not name: 25 reactions and 15 genes.

- NAD + Ethanol <-> H+ + NADH + Acetaldehyde in the cytosol. Ethanol:NAD+ oxidoreductase (EC 1.1.1.1), encoded by EGBHEG_02120 or EGBHEG_22150 or EGBHEG_23635.
- NAD + D-erythro-3-Methylmalate -> CO2 + NADH + 2-Oxobutyrate in the cytosol. (2R,3S)-3-methylmalate:NAD+ oxidoreductase (EC 1.1.1.85), encoded by EGBHEG_23940.
- NAD + Glycerol <-> H+ + NADH + D-Glyceraldehyde in the cytosol. Glycerol:NAD+ oxidoreductase (EC 1.1.1.1), encoded by EGBHEG_00935 or EGBHEG_01455 or EGBHEG_02120 or EGBHEG_03285 or EGBHEG_11475 or EGBHEG_22150 or EGBHEG_23635.
- H2O + Acetyl-CoA + 3-Methyl-2-oxobutanoate -> H+ + CoA + 2-Isopropylmalate in the cytosol. acetyl-CoA:3-methyl-2-oxobutanoate C-acetyltransferase (thioester-hydrolysing, carboxymethyl-forming) (EC 2.3.3.13, 4.1.3.12), encoded by EGBHEG_02085.
- 2-Isopropylmalate <-> H2O + 2-Isopropylmaleate in the cytosol. 2-Isopropylmalate hydro-lyase (EC 4.2.1.33), encoded by (EGBHEG_20165 or EGBHEG_23945) and (EGBHEG_22805 or EGBHEG_23950).
- 3-Isopropylmalate <-> H2O + 2-Isopropylmaleate in the cytosol. 3-Isopropylmalate hydro-lyase (EC 4.2.1.33), encoded by (EGBHEG_20165 or EGBHEG_23945) and (EGBHEG_22805 or EGBHEG_23950).
- 2-Isopropylmalate <-> 3-Isopropylmalate in the cytosol. 3-isopropylmalate dehydratase (EC 4.2.1.33), encoded by (EGBHEG_20165 or EGBHEG_23945) and (EGBHEG_22805 or EGBHEG_23950).
- NAD + 3-Isopropylmalate <-> H+ + NADH + 2-isopropyl-3-oxosuccinate in the cytosol. 3-Isopropylmalate:NAD+ oxidoreductase (EC 1.1.1.85), encoded by EGBHEG_23940.
- NAD + 3-Isopropylmalate -> CO2 + NADH + 4MOP in the cytosol. 3-isopropylmalate dehydrogenase (EC 1.1.1.85), encoded by EGBHEG_23940.
- NAD + Retinol <-> H+ + NADH + Retinal in the cytosol. Retinol:NAD+ oxidoreductase (EC 1.1.1.1), encoded by EGBHEG_02120 or EGBHEG_22150 or EGBHEG_23635.
- H+ + NADH + Propanal <-> NAD + Optal in the cytosol. Propane-1,3-diol:NAD+ 1-oxidoreductase (EC 1.1.1.1), encoded by EGBHEG_02120 or EGBHEG_09470 or EGBHEG_12345 or EGBHEG_22150 or EGBHEG_23635.
- NAD + 2-phenylethanol <-> H+ + NADH + alpha-Tolualdehyde in the cytosol. Phenylethylalcohol:NAD+ oxidoreductase (EC 1.1.1.1), encoded by EGBHEG_02120 or EGBHEG_22150 or EGBHEG_23635.
- H+ + 3MOP -> CO2 + 2-Methylbutanal in the cytosol. (3S)-3-Methyl-2-oxopentanoate carboxy-lyase (EC 4.1.1.72), no gene assigned.
- NAD + Tyrosol <-> H+ + NADH + 4-Hydroxyphenylacetaldehyde in the cytosol. 4-Hydroxyphenylethanol:NAD+ oxidoreductase (EC 1.1.1.1), encoded by EGBHEG_02120 or EGBHEG_22150 or EGBHEG_23635.
- NAD + 5beta-Cholestane-3alpha,7alpha,26-triol <-> H+ + NADH + 3alpha,7alpha-Dihydroxy-5beta-cholestan-26-al in the cytosol. rxn03282 (EC 1.1.1.1), encoded by EGBHEG_02120 or EGBHEG_22150 or EGBHEG_23635.
- NAD + 3,4-Dihydroxyphenylethyleneglycol <-> H+ + NADH + 3,4-Dihydroxymandelaldehyde in the cytosol. 3,4-Dihydroxyphenylethyleneglycol:NAD+ oxidoreductase (EC 1.1.1.1), encoded by EGBHEG_02120 or EGBHEG_22150 or EGBHEG_23635.
- NAD + Isoamyl alcohol <-> H+ + NADH + 3-Methylbutanal in the cytosol. 3-Methylbutanol:NAD(P) oxidoreductase (EC 1.1.1.1), encoded by EGBHEG_02120 or EGBHEG_22150 or EGBHEG_23635.
- NAD + 1-Naphthalenemethanol <-> H+ + NADH + 1-Naphthaldehyde in the cytosol. 1-hydroxymethylnaphthalene:NAD+ oxidoreductase (EC 1.1.1.1), encoded by EGBHEG_02120 or EGBHEG_22150 or EGBHEG_23635.
- NAD + (2-Naphthyl)methanol <-> H+ + NADH + 2-Naphthaldehyde in the cytosol. (2-naphthyl)methanol:NAD+ oxidoreductase (EC 1.1.1.1), encoded by EGBHEG_02120 or EGBHEG_22150 or EGBHEG_23635.
- H+ + NADH + Chloral hydrate -> H2O + NAD + Trichloroethanol in the cytosol. Trichloroethanol:NAD+ oxidoreductase (EC 1.1.1.1), encoded by EGBHEG_02120 or EGBHEG_22150 or EGBHEG_23635.
- H+ + NADH + Aldophosphamide <-> NAD + Alcophosphamide in the cytosol. alcophosphamide:NAD+ oxidoreductase (EC 1.1.1.1), encoded by EGBHEG_02120 or EGBHEG_22150 or EGBHEG_23635.
- NAD + 2-Phenyl-1,3-propanediol monocarbamate <-> H+ + NADH + 3-Carbamoyl-2-phenylpropionaldehyde in the cytosol. 2-phenyl-1,3-propanediol monocarbamate:NAD+ oxidoreductase (EC 1.1.1.1), encoded by EGBHEG_02120 or EGBHEG_22150 or EGBHEG_23635.
- NAD + 4-Hydroxy-5-phenyltetrahydro-1,3-oxazin-2-one <-> H+ + NADH + 5-Phenyl-1,3-oxazinane-2,4-dione in the cytosol. 4-hydroxy-5-phenyltetrahydro-1,3-oxazin-2-one:NAD+ oxidoreductase (EC 1.1.1.1), encoded by EGBHEG_02120 or EGBHEG_22150 or EGBHEG_23635.
- NAD + trans-3-Chloro-2-propene-1-ol <-> H+ + NADH + 3-Chloroallyl aldehyde in the cytosol. trans-3-Chloro-2-propene-1-ol:NAD+ oxidoreductase (EC 1.1.1.1), encoded by EGBHEG_02120 or EGBHEG_22150 or EGBHEG_23635.
- NAD + cis-3-Chloro-2-propene-1-ol <-> H+ + NADH + cis-3-Chloroallyl aldehyde in the cytosol. cis-3-Chloro-2-propene-1-ol:NAD+ oxidoreductase (EC 1.1.1.1), encoded by EGBHEG_02120 or EGBHEG_22150 or EGBHEG_23635.

Genes: EGBHEG_02120, EGBHEG_22150, EGBHEG_23635, EGBHEG_23940, EGBHEG_00935, EGBHEG_01455, EGBHEG_03285, EGBHEG_11475, EGBHEG_02085, EGBHEG_09470, EGBHEG_12345, EGBHEG_20165, EGBHEG_23945, EGBHEG_22805, EGBHEG_23950

Subsystem: 3-methylbutanol biosynthesis (engineered)